Porphyrin and chlorophyll metabolism in Uncultured methanogenic archaeon RC-I
Subsystem of Path2Models BMID000000140706, a genome-scale metabolic model of Uncultured methanogenic archaeon RC-I. It holds 28 reactions and 35 genes.
The model assigns no subsystems; reactions are grouped by the KEGG pathway of their KEGG reaction, so a group may be only a fragment of its pathway. Arrows are two-way because the pipeline did not curate directions.

1. porphobilinogen:(4-[2-carboxyethyl]-3-[carboxymethyl]pyrrol-2-yl)methyltransferase (hydrolysing) (MNXR2980_i), EC 2.5.1.61, 4.2.1.24, 4.3.1.8
   H2O + 4 porphobilinogen(1-) <=> 4 NH4(+) + preuroporphyrinogen(8-)  (intracellular)
   Genes: hemC [RCIX914]

2. Hydroxymethylbilane hydro-lyase(cyclizing) (MNXR5287_i), EC 4.2.1.75
   H2O + uroporphyrinogen III(8-) <=> preuroporphyrinogen(8-)  (intracellular)
   Genes: RCI_RS09690 [RCIX916]

3. 5-aminolevulinate hydro-lyase (adding 5-aminolevulinate and cyclizing; porphobilinogen-forming) (MNXR4380_i), EC 4.2.1.24
   H(+) + 2 H2O + porphobilinogen(1-) <=> 2 5-aminolevulinate  (intracellular)
   Genes: hemB [RCIX912] or MetaCyc_GH5P_1800_MONOMER

4. (S)-4-Amino-5-oxopentanoate 4,5-aminomutase (MNXR2422_i), EC 5.4.3.8
   5-aminolevulinate <=> (S)-4-amino-5-oxopentanoic acid zwitterion  (intracellular)
   Genes: hemL [RCIX913] or MetaCyc_GH5P_1799_MONOMER

5. L-glutamate-semialdehyde: NADP+ oxidoreductase(L-glutamyl-tRNA(Glu)-forming) (MNXR48203_i), EC 1.2.1.70
   H(+) + NADPH + L-glutamyl-tRNA(Glu) <=> (S)-4-amino-5-oxopentanoic acid zwitterion + NADP(+) + tRNA(Glu)  (intracellular)
   Genes: hemA [RCIX911] or MetaCyc_GH5P_1801_MONOMER

6. L-glutamate:tRNA(Glu) ligase (AMP-forming) (MNXR48752_i), EC 6.1.1.17, 6.1.1.24
   ATP + L-glutamate + tRNA(Glu) <=> diphosphate(3-) + AMP + L-glutamyl-tRNA(Glu)  (intracellular)
   Genes: RCI_RS14565 [LRC306] or MetaCyc_GH5P_2640_MONOMER

7. R05222 (MNXR356_i), EC 2.7.7.62
   H(+) + GTP + adenosylcobinamide phosphate(1-) <=> diphosphate(3-) + adenosylcobinamide-GDP  (intracellular)
   Genes: MetaCyc_GH5P_448_MONOMER

8. R05223 (MNXR496_i), EC 2.7.8.26
   H(+) + GMP(3-) + adenosylcobalamin <=> adenosylcobinamide-GDP + alpha-ribazole  (intracellular)
   Genes: cobS [RCIX2652] or MetaCyc_GH5P_447_MONOMER

9. R04594 (MNXR4671_i), EC 3.1.3.73
   alpha-ribazole + phosphate <=> alpha-ribazole 5'-phosphate(2-) + H2O  (intracellular)

10. Nicotinate-nucleotide:dimethylbenzimidazole phospho-D-ribosyltransferase (MNXR3837_i), EC 2.4.2.21
   H(+) + alpha-ribazole 5'-phosphate(2-) + nicotinate <=> 5,6-dimethylbenzimidazole + nicotinate beta-D-ribonucleotide  (intracellular)

11. S-Adenosyl-L-methionine:uroporphyrin-III C-methyltransferase (MNXR55914_i), EC 4.99.1.4
   H(+) + 2 H(+) + siroheme <=> Fe(2+) + sirohydrochlorin  (intracellular)
   Genes: RCI_RS09725 [RCIX909]

12. protoheme ferro-lyase (protoporphyrin-forming) (MNXR55401_i), EC 4.99.1.1
   2 H(+) + heme b <=> Fe(2+) + Protoporphyrin  (intracellular)
   Genes: MetaCyc_GH5P_1803_MONOMER

13. protoporphyrinogen IX:menaquinone oxidoreductase (MNXR61165_i), EC 1.3.5.3
   Protoporphyrin + 3 Menaquinol <=> protoporphyrinogen(2-) + 3 Menaquinone  (intracellular)
   Genes: RCI_RS05900 [RCIX1909]

14. protoporphyrinogen-IX:oxygen oxidoreductase (MNXR56673_i), EC 1.3.3.4
   3 hydrogen peroxide + Protoporphyrin <=> protoporphyrinogen(2-) + 3 dioxygen  (intracellular)
   Genes: RCI_RS05900 [RCIX1909] or MetaCyc_GH5P_693_MONOMER or MetaCyc_GH5P_1050_MONOMER

15. S-Adenosyl-L-methionine:uroporphyrin-III C-methyltransferase (MNXR32398_i), EC 1.3.1.76, 2.1.1.107
   H(+) + NADH(2-) + sirohydrochlorin <=> NAD(+) + dihydrosirohydrochlorin  (intracellular)
   Genes: RCI_RS09725 [RCIX909]

16. S-adenosyl-L-methionine:uroporphyrin-III C-methyltransferase (MNXR32574_i), EC 2.1.1.107
   H(+) + 2 S-adenosyl-L-homocysteine + dihydrosirohydrochlorin <=> 2 S-adenosyl-L-methionine + uroporphyrinogen III(8-)  (intracellular)
   Genes: cobA [RCIX915]

17. S-Adenosyl-L-methionine:1-precorrin-6Y C5,15-methyltransferase (C-12-decarboxylating) (MNXR32100_i), EC 2.1.1.132
   2 H(+) + CO(2) + precorrin-8X(7-) + 2 S-adenosyl-L-homocysteine <=> 2 S-adenosyl-L-methionine + precorrin-6B  (intracellular)

18. S-adenosyl-L-methionine:precorrin-4 C11 methyltransferase (MNXR4113_i), EC 2.1.1.133
   H(+) + precorrin-5(8-) + S-adenosyl-L-homocysteine <=> precorrin-4(8-) + S-adenosyl-L-methionine  (intracellular)
   Genes: MetaCyc_GH5P_1797_MONOMER

19. sirohydrochlorin cobalt-lyase (MNXR59917_i), EC 4.99.1.3
   H(+) + cobalt-sirohydrochlorin <=> Co(2+) + sirohydrochlorin  (intracellular)
   Genes: cfbA [RCIX2006] or RCI_RS12910 [RCIX98] or MetaCyc_GH5P_974_MONOMER or MetaCyc_MONOMERH5P_120

20. hydrogenobyrinic-acid-a,c-diamide:cobalt cobalt-ligase (ADP-forming) (MNXR55153_i), EC 6.6.1.2
   H2O + ATP + Co(2+) + hydrogenobyrinate a,c-diamide <=> 3 H(+) + ADP + phosphate + cob(II)yrinic acid a,c diamide(4-)  (intracellular)

21. cobyrinate:L-glutamine amido-ligase (ADP-forming) (MNXR36227_i), EC 6.3.5.11
   2 H(+) + 2 ADP + 2 L-glutamate + 2 phosphate + cob(II)yrinic acid a,c diamide(4-) <=> cob(II)yrinate(6-) + 2 H2O + 2 ATP + 2 L-glutamine zwitterion  (intracellular)
   Genes: cfbB [RCIX2001] or RCI_RS10025 [RCIX825]

22. R05224 (MNXR36169_i), EC 6.3.5.9
   2 H2O + 2 ATP + 2 L-glutamine zwitterion + hydrogenobyrinate <=> 2 H(+) + 2 ADP + 2 L-glutamate + 2 phosphate + hydrogenobyrinate a,c-diamide  (intracellular)
   Genes: cfbB [RCIX2001] or RCI_RS10025 [RCIX825] or MetaCyc_GH5P_978_MONOMER or MetaCyc_GH5P_1859_MONOMER

23. R05225 (MNXR36170_i), EC 6.3.5.10
   4 H(+) + 4 ADP + adenosylcobyrate + 4 L-glutamate + 4 phosphate <=> adenosylcob(III)yrinate a,c-diamide + 4 H2O + 4 ATP + 4 L-glutamine zwitterion  (intracellular)
   Genes: RCI_RS02860 [RCIX2662] or MetaCyc_GH5P_436_MONOMER

24. adenosylcobinamide amidohydrolase (MNXR494_i), EC 3.5.1.90
   H2O + adenosylcobinamide <=> (2R)-2-hydroxypropylammonium + adenosylcobyrate  (intracellular)
   Genes: RCI_RS10020 [RCIX826] or RCI_RS02905 [RCIX2654]

25. adenosylcobyric acid:(R)-1-aminopropan-2-ol ligase (ADP-forming) (MNXR468_i), EC 6.3.1.10
   H(+) + adenosylcobinamide + ADP + phosphate <=> (2R)-2-hydroxypropylammonium + ATP + adenosylcobyrate  (intracellular)
   Genes: RCI_RS02905 [RCIX2654] or RCI_RS10020 [RCIX826]

26. adenosylcobyric acid:(R)-1-aminopropan-2-yl phosphate ligase (MNXR469_i), EC 6.3.1.10
   H(+) + ADP + adenosylcobinamide phosphate(1-) + phosphate <=> (R)-1-ammoniopropan-2-yl phosphate(1-) + ATP + adenosylcobyrate  (intracellular)
   Genes: RCI_RS02905 [RCIX2654] or MetaCyc_GH5P_446_MONOMER

27. L-threonine-O-3-phosphate carboxy-lyase (MNXR5061_i), EC 4.1.1.81
   H(+) + O-phosphonato-L-threonine(2-) <=> CO(2) + (R)-1-ammoniopropan-2-yl phosphate(1-)  (intracellular)
   Genes: cobD [RCIX2655] or MetaCyc_GH5P_445_MONOMER

28. Precorrin 8X 11,12-methylmutase (MNXR32101_i), EC 5.4.1.2
   H(+) + precorrin-8X(7-) <=> hydrogenobyrinate  (intracellular)

Genes: RCI_RS09690, cobA, hemC, hemB, MetaCyc_GH5P_1800_MONOMER, hemL, MetaCyc_GH5P_1799_MONOMER, hemA, MetaCyc_GH5P_1801_MONOMER, RCI_RS14565, MetaCyc_GH5P_2640_MONOMER, RCI_RS09725, cfbA, RCI_RS12910, MetaCyc_GH5P_974_MONOMER, MetaCyc_MONOMERH5P_120, cfbB, RCI_RS10025, MetaCyc_GH5P_978_MONOMER, MetaCyc_GH5P_1859_MONOMER, RCI_RS02860, MetaCyc_GH5P_436_MONOMER, RCI_RS10020, RCI_RS02905, cobD, MetaCyc_GH5P_445_MONOMER, cobS, MetaCyc_GH5P_447_MONOMER, MetaCyc_GH5P_446_MONOMER, RCI_RS05900, MetaCyc_GH5P_693_MONOMER, MetaCyc_GH5P_1050_MONOMER, MetaCyc_GH5P_1797_MONOMER, MetaCyc_GH5P_448_MONOMER, MetaCyc_GH5P_1803_MONOMER